One subsystem of Model Exported from COBRA Toolbox (emilpaulitz/PCM), a genome-scale metabolic model of Arabidopsis thaliana: 5 reactions and 3 genes.

- H2O, water + Epoxypheophorbide a ⇌ Red chlorophyll catabolite in the chloroplast. R11228 (EC 1.14.15.17), spontaneous (no gene).
- 2 Oxidized ferredoxin + Primary fluorescent chlorophyll catabolite ⇌ 2 H+, proton + 2 Reduced ferredoxin + Red chlorophyll catabolite in the chloroplast. primary fluorescent chlorophyll catabolite:ferredoxin oxidoreductase (EC 1.3.7.12), encoded by ACD2 [At4g37000].
- O2, oxygen + 2 H+, proton + 2 Reduced ferredoxin + Pheophorbide a → 2 Oxidized ferredoxin + Red chlorophyll catabolite in the chloroplast. pheophorbide-a,ferredoxin:oxygen oxidoreductase (biladiene-forming) (EC 1.14.15.17), encoded by ACD1 [At3g44880]. Imported from aragem model, gpr from Uniprot
- 4 H+, proton + Chlorophyllide a ⇌ Magnesium_cation + Pheophorbide a in the chloroplast. chlorophyllide magnesium-lyase (pheophorbide-forming) (EC 4.99.1.10), encoded by AT4G11910 [At4g11910].
- Primary fluorescent chlorophyll catabolite [chloroplast] → Primary fluorescent chlorophyll catabolite [cytosol]. Transport of primary fluorescent chlorophyll catabolite to rest of the cell, no gene assigned.

Subsystem: chlorophyll degradation